Glycine, serine and threonine metabolism in Acinetobacter baumannii strain 480119.5
Subsystem of iCN718 strain model 480119.5, a genome-scale metabolic model of Acinetobacter baumannii strain 480119.5. It holds 20 reactions and 37 genes.

1. Aspartate kinase (ASPK), EC 2.7.2.4
   L-Aspartate + ATP C10H12N5O13P3 → 4-Phospho-L-aspartate + ADP C10H12N5O10P2  (cytosol)
   Genes: ABAYE2596

2. Aspartate-semialdehyde dehydrogenase (ASAD), EC 1.2.1.11
   4-Phospho-L-aspartate + H+ + Nicotinamide adenine dinucleotide phosphate - reduced → L-Aspartate 4-semialdehyde + Nicotinamide adenine dinucleotide phosphate + Phosphate  (cytosol)
   Genes: ABAYE3348

3. Homoserine kinase (HSK), EC 2.7.1.39
   ATP C10H12N5O13P3 + L-Homoserine → ADP C10H12N5O10P2 + H+ + O-Phospho-L-homoserine  (cytosol)
   Genes: ABAYE0244

4. Threonine synthase (THRS), EC 4.2.3.1
   H2O + O-Phospho-L-homoserine → Phosphate + L-Threonine  (cytosol)
   Genes: ABAYE3531

5. L-threonine deaminase (THRD_L), EC 4.3.1.19
   L-Threonine → 2-Oxobutanoate + Ammonium  (cytosol)
   Genes: ABAYE0691 or ABAYE1083 or ABAYE1649

6. Threonyl-tRNA synthetase (THRTRS), EC 6.1.1.3
   ATP C10H12N5O13P3 + L-Threonine + TRNA(Thr) → AMP C10H12N5O7P + Diphosphate + L-Threonyl-tRNA(Thr)  (cytosol)
   Genes: ABAYE3169

7. Phosphoglycerate dehydrogenase (PGCD), EC 1.1.1.95
   3-Phospho-D-glycerate + Nicotinamide adenine dinucleotide → 3-Phosphohydroxypyruvate + H+ + Nicotinamide adenine dinucleotide - reduced  (cytosol)
   Genes: ABAYE0332

8. Phosphoserine transaminase (PSERT), EC 2.6.1.52
   3-Phosphohydroxypyruvate + L-Glutamate → 2-Oxoglutarate + O-Phospho-L-serine  (cytosol)
   Genes: ABAYE0877

9. DABAAT, EC 2.6.1.76
   L-2,4-Diaminobutanoate + 2-Oxoglutarate + 2 H+ → L-Aspartate 4-semialdehyde + L-Glutamate  (cytosol)
   Genes: ABAYE1026

10. Phosphoserine phosphatase (L-serine) (PSP_L), EC 3.1.3.3
   H2O + O-Phospho-L-serine → Phosphate + L-Serine  (cytosol)
   Genes: ABAYE0098

11. L-serine deaminase (SERD_L), EC 4.3.1.15, 4.3.1.17, 4.3.1.19
   L-Serine ⇌ Ammonium + Pyruvate  (cytosol)
   Genes: ABAYE2377 or (ABAYE0691 or ABAYE1083 or ABAYE1649)

12. D-serine deaminase (SERD_D), EC 4.3.1.18
   D-Serine ⇌ Ammonium + Pyruvate  (cytosol)
   Genes: ABAYE2819

13. Seryl-tRNA synthetase (SERTRS), EC 6.1.1.11
   ATP C10H12N5O13P3 + L-Serine + TRNA(Ser) → AMP C10H12N5O7P + Diphosphate + L-Seryl-tRNA(Ser)  (cytosol)
   Genes: ABAYE0757

14. Glycine hydroxymethyltransferase, reversible (GHMT2r), EC 2.1.2.1
   L-Serine + 5,6,7,8-Tetrahydrofolate ⇌ Glycine + H2O + 5,10-Methylenetetrahydrofolate  (cytosol)
   Genes: ABAYE2577 or ABAYE2646

15. Glycyl-tRNA synthetase (GLYTRS), EC 6.1.1.14
   ATP C10H12N5O13P3 + Glycine + TRNA(Gly) → AMP C10H12N5O7P + Glycyl-tRNA(Gly) + Diphosphate  (cytosol)
   Genes: ABAYE0367 and ABAYE0368

16. Dihydrolipoamide dehydrogenase (LPD5)
   Dihydrolipoyl carrier protein LarG + Nicotinamide adenine dinucleotide → H+ + Lipoyl carrier protein LarG + Nicotinamide adenine dinucleotide - reduced  (cytosol)
   Genes: ABAYE0505 or ABAYE0782 or ABAYE1945

17. Betaine-aldehyde dehydrogenase (BETALDHx), EC 1.2.1.8
   Betaine aldehyde + H2O + Nicotinamide adenine dinucleotide → Glycine betaine + 2 H+ + Nicotinamide adenine dinucleotide - reduced  (cytosol)
   Genes: ABAYE1066 or ABAYE2867

18. BEF
   Betaine aldehyde + Flavin adenine dinucleotide oxidized + H2O → Flavin adenine dinucleotide reduced + Glycine betaine + 2 H+  (cytosol)
   Genes: ABAYE2868

19. CAOPT
   Aminoacetone + O2 ⇌ Hydrogen peroxide + Methylglyoxal + Ammonia  (cytosol)
   Genes: tynA

20. Aldose reductase (methylglyoxal) (ALR2), EC 1.1.1, 1.1.1.-
   H+ + Methylglyoxal + Nicotinamide adenine dinucleotide phosphate - reduced → Acetol cytosol + Nicotinamide adenine dinucleotide phosphate  (cytosol)
   Genes: ABAYE0043 or ABAYE0109 or ABAYE0479 or ABAYE1356 or ABAYE2589 or ABAYE2607 or ABAYE2613 or ABAYE2618 or ABAYE2845 or ABAYE3187 or ABAYE3378